AGORA2 Streptococcus thermophilus LMG 18311: Glycolysis/gluconeogenesis
Organism: Streptococcus thermophilus LMG 18311
28 reactions and 37 genes.

1. 6-phospho-beta-glucosidase (6PHBG), EC 3.2.1.86
   H2O + Salicin 6-phosphate => 2-(Hydroxymethyl)phenol + D-Glucose 6-phosphate  (cytosol)
   Genes: (264199.4.peg.1049 and 264199.4.peg.1050 and 264199.4.peg.1051) or (264199.4.peg.1604 and 264199.4.peg.1605)

2. alpha-D-Glucose 6-phosphate ketol-isomerase (G6PI), EC 5.3.1.9
   D-Glucose 6-phosphate <=> beta-D-glucose 6-phosphate  (cytosol)
   Genes: 264199.4.peg.201

3. beta-D-Glucose 6-phosphate ketol-isomerase (G6PI3), EC 5.3.1.9
   beta-D-glucose 6-phosphate <=> D-Fructose 6-phosphate  (cytosol)
   Genes: 264199.4.peg.201

4. Phosphofructokinase (PFK), EC 2.7.1.11
   ATP + D-Fructose 6-phosphate => ADP + D-Fructose 1,6-bisphosphate + H+  (cytosol)
   Genes: 264199.4.1179_22.peg

5. Fructose-Bisphosphate Aldolase (FBA), EC 4.1.2.13
   D-Fructose 1,6-bisphosphate <=> Dihydroxyacetone phosphate + Glyceraldehyde 3-phosphate  (cytosol)
   Genes: 264199.4.1884_5.peg

6. Triose-Phosphate Isomerase (TPI), EC 5.3.1.1
   Dihydroxyacetone phosphate <=> Glyceraldehyde 3-phosphate  (cytosol)
   Genes: 264199.4.491_45.peg

7. glyceraldehyde-3-phosphate dehydrogenase (NADP+) irreversible (D_GLY3PRi)
   Glyceraldehyde 3-phosphate + H2O + NADP+ => 3-Phospho-D-glycerate + 2 H+ + NADPH  (cytosol)
   Genes: 264199.4.peg.1245

8. Phosphoglycerate Kinase (PGK), EC 2.7.2.3
   3-Phospho-D-glycerate + ATP <=> 3-Phospho-D-glyceroyl phosphate + ADP  (cytosol)
   Genes: 264199.4.1759_30.peg

9. Glyceraldehyde-3-Phosphate Dehydrogenase (GAPD), EC 1.2.1.12, 1.2.1.59
   Glyceraldehyde 3-phosphate + NAD+ + phosphate <=> 3-Phospho-D-glyceroyl phosphate + H+ + NADH  (cytosol)
   Genes: 264199.4.1765_11.peg

10. D-Glyceraldehyde-3-phosphate:NADP+ oxidoreductase(phosphorylating) (GAPD_NADP), EC 1.2.1.13, 1.2.1.59
   Glyceraldehyde 3-phosphate + NADP+ + phosphate <=> 3-Phospho-D-glyceroyl phosphate + H+ + NADPH  (cytosol)
   Genes: 264199.4.1245_12.peg

11. Phosphoglycerate Mutase (PGM), EC 5.4.2.1, 5.4.2.11, 5.4.2.12
   D-Glycerate 2-phosphate <=> 3-Phospho-D-glycerate  (cytosol)
   Genes: 264199.4.1187_33.peg

12. Glucose-6-Phosphate Isomerase (PGI), EC 5.3.1.9
   D-Glucose 6-phosphate <=> D-Fructose 6-phosphate  (cytosol)
   Genes: 264199.4.201_27.peg

13. Phosphoglucomutase (PGMT), EC 5.4.2.2, 5.4.2.5, 5.4.2.8
   D-Glucose 1-phosphate <=> D-Glucose 6-phosphate  (cytosol)
   Genes: 264199.4.peg.783

14. Salicin 6 phosphate glucohydrolase (6PHBG2), EC 3.2.1.86
   H2O + Salicin 6-phosphate => 2-(Hydroxymethyl)phenol + beta-D-glucose 6-phosphate  (cytosol)
   Genes: (264199.4.peg.1049 and 264199.4.peg.1050 and 264199.4.peg.1051) or (264199.4.peg.1604 and 264199.4.peg.1605)

15. Arbutin 6-phosphate glucohydrolase (AB6PGH), EC 3.2.1.86
   Arbutin 6-phosphate + H2O => D-Glucose 6-phosphate + Hydroquinone  (cytosol)
   Genes: (264199.4.peg.1049 and 264199.4.peg.1050 and 264199.4.peg.1051) or (264199.4.peg.1604 and 264199.4.peg.1605)

16. Arbutin 6-phosphate glucohydrolase (AB6PGH2), EC 3.2.1.86
   Arbutin 6-phosphate + H2O => beta-D-glucose 6-phosphate + Hydroquinone  (cytosol)
   Genes: (264199.4.peg.1049 and 264199.4.peg.1050 and 264199.4.peg.1051) or (264199.4.peg.1604 and 264199.4.peg.1605)

17. alcohol dehydrogenase (ethanol) (ALCD2x), EC 1.1.1.1, 1.1.1.71
   Ethanol + NAD+ <=> Acetaldehyde + H+ + NADH  (cytosol)
   Genes: (264199.4.peg.1862 and 264199.4.peg.1863 and 264199.4.peg.1864 and 264199.4.peg.1865 and 264199.4.peg.1866 and 264199.4.peg.1868) or (264199.4.peg.875 and 264199.4.peg.876 and 264199.4.peg.877) or 264199.4.peg.929

18. 6-phospho-beta-glucosidase (BGLA1), EC 3.2.1.86
   6-Phospho-beta-D-glucosyl-(1,4)-D-glucose + H2O => D-Glucose 6-phosphate + D-glucose  (cytosol)
   Genes: (264199.4.peg.1049 and 264199.4.peg.1050 and 264199.4.peg.1051) or (264199.4.peg.1604 and 264199.4.peg.1605)

19. aldose 1-epimerase (glucose), reversible (GALM1r), EC 5.1.3.3
   beta D-glucose <=> D-glucose  (cytosol)
   Genes: 264199.4.peg.1374

20. Hexokinase (D-Glucose:ATP) (HEX1), EC 2.7.1.1, 2.7.1.2
   ATP + D-glucose => ADP + D-Glucose 6-phosphate + H+  (cytosol)
   Genes: 264199.4.peg.735

21. Enolase (ENO), EC 4.2.1.11
   D-Glycerate 2-phosphate <=> H2O + Phosphoenolpyruvate  (cytosol)
   Genes: 264199.4.644_3.peg

22. Pyruvate Kinase (PYK), EC 2.7.1.40
   ADP + H+ + Phosphoenolpyruvate => ATP + Pyruvate  (cytosol)
   Genes: 264199.4.1178_36.peg

23. L-Lactate Dehydrogenase (LDH_L), EC 1.1.1.27
   L-lactate + NAD+ <=> H+ + NADH + Pyruvate  (cytosol)
   Genes: 264199.4.peg.1263 or 264199.4.peg.653

24. fructose-1-phosphate kinase (FRUK), EC 2.7.1.56
   ATP + D-Fructose 1-phosphate => ADP + D-Fructose 1,6-bisphosphate + H+  (cytosol)
   Genes: 264199.4.peg.406

25. ATPD-glucose 6-phosphotransferase (HEXb), EC 2.7.1.1
   ATP + beta D-glucose => ADP + beta-D-glucose 6-phosphate + H+  (cytosol)
   Genes: 264199.4.peg.735

26. pyruvate dehydrogenase (dihydrolipoamide) reversible (PDHbr), EC 2.3.1.12
   S-Acetyldihydrolipoamide + CoA <=> Acetyl-CoA + dihydrolipoamide  (cytosol)
   Genes: 264199.4.peg.1034

27. pyruvate dehydrogenase (dihydrolipoamide dehydrogenase) (PDHc), EC 1.8.1.4
   dihydrolipoamide + NAD+ => H+ + lipoamide + NADH  (cytosol)
   Genes: 264199.4.peg.1033 or 264199.4.peg.559

28. Phosphofructokinase (PFK_2), EC 2.7.1.11
   ATP + D-Tagatose 6-phosphate => ADP + H+ + D-Tagatose 1,6-biphosphate  (cytosol)
   Genes: 264199.4.peg.1179 or 264199.4.peg.406

Genes: 264199.4.peg.1049, 264199.4.peg.1050, 264199.4.peg.1051, 264199.4.peg.1604, 264199.4.peg.1605, 264199.4.peg.1862, 264199.4.peg.1863, 264199.4.peg.1864, 264199.4.peg.1865, 264199.4.peg.1866, 264199.4.peg.1868, 264199.4.peg.875, 264199.4.peg.876, 264199.4.peg.877, 264199.4.peg.929, 264199.4.peg.1245, 264199.4.644_3.peg, 264199.4.1884_5.peg, 264199.4.peg.406, 264199.4.peg.201, 264199.4.peg.1374, 264199.4.1765_11.peg, 264199.4.1245_12.peg, 264199.4.peg.735, 264199.4.peg.1263, 264199.4.peg.653, 264199.4.peg.1034, 264199.4.peg.1033, 264199.4.peg.559, 264199.4.1179_22.peg, 264199.4.peg.1179, 264199.4.201_27.peg, 264199.4.1759_30.peg, 264199.4.1187_33.peg, 264199.4.peg.783, 264199.4.1178_36.peg, 264199.4.491_45.peg